Pathway: Biosynthesis of nucleotide sugars - Mangifera indica (mango)
KEGG pathway minc01250
Organism: Mangifera indica (mango) (Eukaryotes > Plants > Eudicots > Sumac family)
The steps and any description are KEGG's general ones. This genome's genes are matched to them by orthology.
Class: Pathway map

## UDP-GlcNAc biosynthesis, eukaryotes, Fru-6P => UDP-GlcNAc (module M00892, complete in this genome)
1. D-Fructose 6-phosphate => D-Glucosamine 6-phosphate. L-Glutamine + D-Fructose 6-phosphate <=> L-Glutamate + D-Glucosamine 6-phosphate (R00768, EC 2.6.1.16). Catalysed by glutamine---fructose-6-phosphate transaminase (isomerizing): 123209387, 123221764.
2. D-Glucosamine 6-phosphate => N-Acetyl-D-glucosamine 6-phosphate. Acetyl-CoA + D-Glucosamine 6-phosphate <=> CoA + N-Acetyl-D-glucosamine 6-phosphate (R02058, EC 2.3.1.4). Catalysed by glucosamine-phosphate N-acetyltransferase: 123209248, 123217636.
3. N-Acetyl-D-glucosamine 6-phosphate <=> N-Acetyl-alpha-D-glucosamine 1-phosphate (R08193, EC 5.4.2.3). Catalysed by phosphoacetylglucosamine mutase: 123223092.
4. N-Acetyl-alpha-D-glucosamine 1-phosphate => UDP-N-acetyl-alpha-D-glucosamine. UTP + N-Acetyl-alpha-D-glucosamine 1-phosphate <=> Diphosphate + UDP-N-acetyl-alpha-D-glucosamine (R00416, EC 2.7.7.23). Catalysed by UDP-N-acetylglucosamine/UDP-N-acetylgalactosamine diphosphorylase: 123219066.

## UDP-Glc biosynthesis, Glc => UDP-Glc (module M00549, complete in this genome)
1. alpha-D-Glucose => alpha-D-Glucose 6-phosphate. ATP + alpha-D-Glucose <=> ADP + alpha-D-Glucose 6-phosphate (R01786, EC 2.7.1.1). Catalysed by hexokinase: 123194585, 123199606, 123200119, 123205861, 123206194, 123206363, 123209619, 123211002, 123219183, 123224827, 123230159.
2. alpha-D-Glucose 6-phosphate => D-Glucose 1-phosphate. D-Glucose 1-phosphate <=> alpha-D-Glucose 6-phosphate (R00959, EC 5.4.2.2). Catalysed by phosphoglucomutase: 123202219, 123205392, 123214996, 123217309, 123225905.
3. D-Glucose 1-phosphate => UDP-glucose. UTP + D-Glucose 1-phosphate <=> Diphosphate + UDP-glucose (R00289, EC 2.7.7.64, 2.7.7.9). Catalysed by UTP--glucose-1-phosphate uridylyltransferase: 123196836, 123197783, 123226553; UDP-sugar pyrophosphorylase: 123203258, 123206225.

## UDP-Xyl/L-Ara biosynthesis, UDP-Glc => UDP-Xyl => UDP-L-Ala (module M00997, complete in this genome)
1. UDP-glucose => UDP-glucuronate. UDP-glucose + H2O + 2 NAD+ <=> UDP-glucuronate + 2 NADH + 2 H+ (R00286, EC 1.1.1.22). Catalysed by UDPglucose 6-dehydrogenase: 123197900, 123211482, 123214715, 123216472, 123226015.
2. UDP-glucuronate => UDP-D-xylose. UDP-glucuronate <=> UDP-D-xylose + CO2 (R01384, EC 4.1.1.35). Catalysed by UDP-glucuronate decarboxylase: 123192867, 123202502, 123206778, 123210856, 123216987, 123220534, 123222981, 123223921, 123224677, 123227287; UDP-apiose/xylose synthase: 123197449, 123224733.
3. UDP-D-xylose <=> UDP-L-arabinose. UDP-L-arabinose <=> UDP-D-xylose (R01473, EC 5.1.3.5). Catalysed by UDP-arabinose 4-epimerase: 123206339, 123211347, 123218086, 123228446.

## UDP-L-Rha biosynthesis, UDP-Glc => UDP-L-Rha (module M01021, complete in this genome)
1. UDP-glucose => UDP-4-dehydro-6-deoxy-D-glucose. UDP-glucose <=> UDP-4-dehydro-6-deoxy-D-glucose + H2O (R00293, EC 4.2.1.76). Catalysed by UDP-glucose 4,6-dehydratase: 123194429, 123201376, 123207676, 123215788, 123223579, 123227491.
2. UDP-4-dehydro-6-deoxy-D-glucose <=> UDP-4-keto-rhamnose (R08704, EC 1.1.1.-, 5.1.3.-). Catalysed by 3,5-epimerase/4-reductase: 123204860, 123211219.
3. UDP-4-keto-rhamnose => UDP-L-rhamnose. UDP-4-keto-rhamnose + NADPH + H+ <=> UDP-L-rhamnose + NADP+ (R08705, EC 1.1.1.-). Catalysed by 3,5-epimerase/4-reductase: 123204860, 123211219.

## UDP-GlcA biosynthesis, myo-inositol => GlcA => UDP-GlcA (module M00994, complete in this genome)
1. myo-Inositol => D-Glucuronate. myo-Inositol + Oxygen <=> D-Glucuronate + H2O (R01184, EC 1.13.99.1). Catalysed by inositol oxygenase: 123195215, 123200951, 123206362, 123211360, 123212093, 123213082.
2. D-Glucuronate => D-Glucuronate 1-phosphate. ATP + D-Glucuronate <=> ADP + D-Glucuronate 1-phosphate (R01476, EC 2.7.1.43). Catalysed by glucuronokinase: 123196065, 123196066, 123224308.
3. D-Glucuronate 1-phosphate => UDP-glucuronate. UTP + D-Glucuronate 1-phosphate <=> Diphosphate + UDP-glucuronate (R01381, EC 2.7.7.64). Catalysed by UDP-sugar pyrophosphorylase: 123203258, 123206225.

## GDP-Man biosynthesis, Man => GDP-Man (module M01015, complete in this genome)
1. D-Mannose => D-Mannose 6-phosphate. ATP + D-Mannose <=> ADP + D-Mannose 6-phosphate (R01326, EC 2.7.1.1). Catalysed by hexokinase: 123194585, 123199606, 123200119, 123205861, 123206194, 123206363, 123209619, 123211002, 123219183, 123224827, 123230159.
2. D-Mannose 6-phosphate <=> D-Mannose 1-phosphate (R01818, EC 5.4.2.8). Catalysed by phosphomannomutase: 123207202, 123222384, 123224303.
3. D-Mannose 1-phosphate => GDP-mannose. GTP + D-Mannose 1-phosphate <=> Diphosphate + GDP-mannose (R00885, EC 2.7.7.13). Catalysed by mannose-1-phosphate guanylyltransferase: 123193649, 123210397, 123224255, 123227558.

## UDP-L-Ara biosynthesis, L-Ala => UDP-L-Ala (module M00998, complete in this genome)
1. L-Arabinose => beta-L-Arabinose 1-phosphate. ATP + L-Arabinose <=> ADP + beta-L-Arabinose 1-phosphate (R01754, EC 2.7.1.46). Catalysed by L-arabinokinase: 123194476.
2. beta-L-Arabinose 1-phosphate => UDP-L-arabinose. UTP + beta-L-Arabinose 1-phosphate <=> Diphosphate + UDP-L-arabinose (R03077, EC 2.7.7.64). Catalysed by UDP-sugar pyrophosphorylase: 123203258, 123206225.

## GDP-L-Fuc biosynthesis, GDP-Man => GDP-L-Fuc (module M01016, complete in this genome)
1. GDP-mannose => GDP-4-dehydro-6-deoxy-D-mannose. GDP-mannose <=> GDP-4-dehydro-6-deoxy-D-mannose + H2O (R00888, EC 4.2.1.47). Catalysed by GDPmannose 4,6-dehydratase: 123199474, 123200169.
2. GDP-4-dehydro-6-deoxy-D-mannose => GDP-L-fucose. GDP-L-fucose + NADP+ <=> GDP-4-dehydro-6-deoxy-D-mannose + NADPH + H+ (R05692, EC 1.1.1.271). Catalysed by GDP-L-fucose synthase: 123195028, 123200814.

## GDP-L-Fuc biosynthesis, L-Fuc => GDP-L-Fuc (module M01001, complete in this genome)
1. L-Fucose => L-Fucose 1-phosphate. ATP + L-Fucose <=> ADP + L-Fucose 1-phosphate (R03161, EC 2.7.1.52). Catalysed by fucokinase / fucose-1-phosphate guanylyltransferase: 123223163.
2. L-Fucose 1-phosphate => GDP-L-fucose. GTP + L-Fucose 1-phosphate <=> Diphosphate + GDP-L-fucose (R01951, EC 2.7.7.30). Catalysed by fucokinase / fucose-1-phosphate guanylyltransferase: 123223163.

## CMP-KDO biosynthesis, ribulose-5P => CMP-KDO (module M00063, partly present)
1. D-Ribulose 5-phosphate => D-Arabinose 5-phosphate. D-Arabinose 5-phosphate <=> D-Ribulose 5-phosphate (R01530, EC 5.3.1.13). Catalysed by arabinose-5-phosphate isomerase: 123215927, 123222934.
2. D-Arabinose 5-phosphate => 3-Deoxy-D-manno-octulosonate 8-phosphate. 3-Deoxy-D-manno-octulosonate 8-phosphate + Orthophosphate <=> Phosphoenolpyruvate + D-Arabinose 5-phosphate + H2O (R03254, EC 2.5.1.55). Catalysed by 2-dehydro-3-deoxyphosphooctonate aldolase (KDO 8-P synthase): 123197399.
3. 3-Deoxy-D-manno-octulosonate 8-phosphate => 3-Deoxy-D-manno-octulosonate. Reaction R03350. No gene is listed for this step.
4. 3-Deoxy-D-manno-octulosonate => CMP-3-deoxy-D-manno-octulosonate. CTP + 3-Deoxy-D-manno-octulosonate <=> Diphosphate + CMP-3-deoxy-D-manno-octulosonate (R03351, EC 2.7.7.38). Catalysed by 3-deoxy-manno-octulosonate cytidylyltransferase (CMP-KDO synthetase): 123202099, 123222635.

## Further reactions
  D-Fructose 6-phosphate <=> D-Mannose 6-phosphate. D-Mannose 6-phosphate <=> D-Fructose 6-phosphate (R00772, EC 5.3.1.8). Catalysed by mannose-6-phosphate isomerase: 123198431, 123214184, 123225842.
  N-Acetyl-alpha-D-galactosamine 1-phosphate => UDP-N-acetyl-D-galactosamine. UTP + N-Acetyl-alpha-D-galactosamine 1-phosphate <=> Diphosphate + UDP-N-acetyl-D-galactosamine (R10183, EC 2.7.7.83). Catalysed by UDP-N-acetylglucosamine/UDP-N-acetylgalactosamine diphosphorylase: 123219066.
  N-Acetyl-D-glucosamine => N-Acetyl-D-glucosamine 6-phosphate. ATP + N-Acetyl-D-glucosamine <=> ADP + N-Acetyl-D-glucosamine 6-phosphate (R01201, EC 2.7.1.59). Catalysed by N-acetylglucosamine kinase: 123207184.
  alpha-D-Galactose 1-phosphate => UDP-alpha-D-galactose. UDP-glucose + alpha-D-Galactose 1-phosphate <=> D-Glucose 1-phosphate + UDP-alpha-D-galactose (R00955, EC 2.7.7.12). Catalysed by UDPglucose--hexose-1-phosphate uridylyltransferase: 123220090.
  UDP-glucuronate <=> UDP-D-galacturonate (R01385, EC 5.1.3.6). Catalysed by UDP-glucuronate 4-epimerase: 123194892, 123197474, 123200954, 123211515, 123216565, 123221833, 123224244.
  UDP-glucose <=> UDP-alpha-D-galactose (R00291, EC 5.1.3.2). Catalysed by UDP-glucose 4-epimerase: 123204904, 123210331, 123212058.
  D-Glucose 1-phosphate => ADP-glucose. ATP + D-Glucose 1-phosphate <=> Diphosphate + ADP-glucose (R00948, EC 2.7.7.27). Catalysed by glucose-1-phosphate adenylyltransferase: 123196894, 123215099, 123215337, 123216537, 123220190, 123223172, 123223888, 123227542, 123229511.
  GDP-mannose <=> GDP-L-galactose (R00889, EC 5.1.3.18). Catalysed by GDP-D-mannose 3', 5'-epimerase: 123209084, 123221942.
  GDP-mannose <=> GDP-L-gulose (R07672, EC 5.1.3.18). Catalysed by GDP-D-mannose 3', 5'-epimerase: 123209084, 123221942.
  alpha-D-Glucose 6-phosphate <=> D-Fructose 6-phosphate (R13199, EC 5.3.1.9). Catalysed by glucose-6-phosphate isomerase: 123203544, 123229456.
  UDP-glucose => UDP-6-sulfoquinovose. UDP-glucose + Sulfite <=> UDP-6-sulfoquinovose + H2O (R05775, EC 3.13.1.1). Catalysed by UDP-sulfoquinovose synthase: 123194834, 123200518.
  UDP-glucuronate => UDP-apiose. UDP-glucuronate <=> UDP-apiose + CO2 (R01386). Catalysed by UDP-apiose/xylose synthase: 123197449, 123224733.
  UDP-L-arabinose <=> UDP-L-arabinofuranose (R09009, EC 5.4.99.30). Catalysed by reversibly glycosylated polypeptide / UDP-arabinopyranose mutase: 123198266, 123203851, 123212402, 123213184, 123221166, 123223171, 123225277.
  D-Fructose => D-Fructose 6-phosphate. ATP + D-Fructose <=> ADP + D-Fructose 6-phosphate (R00760, EC 2.7.1.1, 2.7.1.4). Catalysed by hexokinase: 123194585, 123199606, 123200119, 123205861, 123206194, 123206363, 123209619, 123211002, 123219183, 123224827, 123230159; fructokinase: 123197154, 123203714, 123221640, 123224763, 123228696.
  D-Glucosamine => D-Glucosamine 6-phosphate. ATP + D-Glucosamine <=> ADP + D-Glucosamine 6-phosphate (R01961, EC 2.7.1.1). Catalysed by hexokinase: 123194585, 123199606, 123200119, 123205861, 123206194, 123206363, 123209619, 123211002, 123219183, 123224827, 123230159.
  D-Galacturonate => 1-Phospho-alpha-D-galacturonate. ATP + D-Galacturonate <=> ADP + 1-Phospho-alpha-D-galacturonate (R01980, EC 2.7.1.44). Catalysed by galacturonokinase: 123200082.
  N-Acetyl-D-galactosamine => N-Acetyl-alpha-D-galactosamine 1-phosphate. N-Acetyl-D-galactosamine + ATP <=> N-Acetyl-alpha-D-galactosamine 1-phosphate + ADP (R08967, EC 2.7.1.157). Catalysed by N-acetylgalactosamine kinase: 123210226, 123220204.

## Modules complete in this genome
  UDP-Glc biosynthesis, Glc => UDP-Glc (M00549)
  UDP-GlcNAc biosynthesis, eukaryotes, Fru-6P => UDP-GlcNAc (M00892)
  UDP-L-Ara biosynthesis, L-Ala => UDP-L-Ala (M00998)
  GDP-L-Fuc biosynthesis, GDP-Man => GDP-L-Fuc (M01016)
  UDP-Xyl/L-Ara biosynthesis, UDP-Glc => UDP-Xyl => UDP-L-Ala (M00997)
  UDP-GlcA/GalA biosynthesis, UDP-Glc => UDP-GlcA => UDP-GalA (M00999)
  UDP-L-Rha biosynthesis, UDP-Glc => UDP-L-Rha (M01021)
  UDP-GlcA biosynthesis, myo-inositol => GlcA => UDP-GlcA (M00994)
  UDP-GlcNAc biosynthesis, GlcNAc => UDP-GlcNAc (M01003)
  GDP-Man biosynthesis, Man => GDP-Man (M01015)
  GDP-L-Fuc biosynthesis, L-Fuc => GDP-L-Fuc (M01001)
  GDP-Man biosynthesis, Fru-6P => GDP-Man (M01000)
